Pathway: Phenylalanine metabolism - Acidipropionibacterium acidipropionici CGMCC 1.2230
KEGG pathway aaci00360
Organism: Acidipropionibacterium acidipropionici CGMCC 1.2230 (Prokaryotes > Bacteria > Actinomycetota > Acidipropionibacterium)
Genes are placed on KEGG's reference pathway by orthology. The organism may not use every step.
Class: Metabolism > Amino acid metabolism

Reactions
* trans-Cinnamate => cis-3-(3-Carboxyethenyl)-3,5-cyclohexadiene-1,2-diol. trans-Cinnamate + Oxygen + NADH + H+ <=> cis-3-(3-Carboxyethenyl)-3,5-cyclohexadiene-1,2-diol + NAD+ (R06783, EC 1.14.12.19). Catalysed by 3-phenylpropionate/trans-cinnamate dioxygenase ferredoxin reductase component: ASQ49_05935, ASQ49_07275; 3-phenylpropionate/trans-cinnamate dioxygenase ferredoxin component: ASQ49_10640.
* trans-Cinnamate => Phenylpropanoate. Phenylpropanoate + NAD+ <=> trans-Cinnamate + NADH + H+ (R02252, EC 1.3.1.31). Catalysed by 2-enoate reductase: ASQ49_03495.
* Phenylpropanoate => cis-3-(Carboxy-ethyl)-3,5-cyclo-hexadiene-1,2-diol. Phenylpropanoate + Oxygen + NADH + H+ <=> cis-3-(Carboxy-ethyl)-3,5-cyclo-hexadiene-1,2-diol + NAD+ (R06782, EC 1.14.12.19). Catalysed by 3-phenylpropionate/trans-cinnamate dioxygenase ferredoxin reductase component: ASQ49_05935, ASQ49_07275; 3-phenylpropionate/trans-cinnamate dioxygenase ferredoxin component: ASQ49_10640.
* Phenylpyruvate <=> L-Phenylalanine. L-Phenylalanine + 2-Oxoglutarate <=> Phenylpyruvate + L-Glutamate (R00694, EC 2.6.1.9). Catalysed by histidinol-phosphate aminotransferase: ASQ49_04535, ASQ49_12515.
* 2-Phenylacetamide => Phenylacetic acid. 2-Phenylacetamide + H2O <=> Phenylacetic acid + Ammonia (R02540, EC 3.5.1.4). Catalysed by amidase: ASQ49_01345.
* L-Phenylalanine => 2-Phenylacetamide. L-Phenylalanine + Oxygen <=> 2-Phenylacetamide + CO2 (R00698, EC 1.11.1.21). Catalysed by catalase-peroxidase: ASQ49_07235.
* Phenethylamine <=> Phenylacetaldehyde. Phenethylamine + Oxygen + H2O <=> Phenylacetaldehyde + Ammonia + Hydrogen peroxide (R02613, EC 1.4.3.4). Catalysed by monoamine oxidase: ASQ49_07710.
